Cardiolipin Biosynthesis CL(16:1(9Z)/20:3(11Z,14Z,17Z)/18:0/22:5(4Z,7Z,10Z,13Z,16Z)) (SMP0210829)

Organism: Homo sapiens
Category: Metabolite Pathway / Metabolic

Summary:
Cardiolipin (CL) is an important component of the inner mitochondrial membrane where it constitutes about 20% of the total lipid composition. It is essential for the optimal function of numerous enzymes that are involved in mitochondrial energy metabolism (Wikipedia). Cardiolipin biosynthesis occurs mainly in the mitochondria, but there also exists an alternative synthesis route for CDP-diacylglycerol that takes place in the endoplasmic reticulum. This second route may supplement this pathway. All membrane-localized enzymes are coloured dark green in the image. First, dihydroxyacetone phosphate (or glycerone phosphate) from glycolysis is used by the cytosolic enzyme glycerol-3-phosphate dehydrogenase [NAD(+)] to synthesize sn-glycerol 3-phosphate. Second, the mitochondrial outer membrane enzyme glycerol-3-phosphate acyltransferase esterifies an acyl-group to the sn-1 position of sn-glycerol 3-phosphate to form 1-acyl-sn-glycerol 3-phosphate (lysophosphatidic acid or LPA). Third, the enzyme 1-acyl-sn-glycerol-3-phosphate acyltransferase converts LPA into phosphatidic acid (PA or 1,2-diacyl-sn-glycerol 3-phosphate) by esterifying an acyl-group to the sn-2 position of the glycerol backbone. PA is then transferred to the inner mitochondrial membrane to continue cardiolipin synthesis. Fourth, magnesium-dependent phosphatidate cytidylyltransferase catalyzes the conversion of PA into CDP-diacylglycerol. Fifth, CDP-diacylglycerol--glycerol-3-phosphate 3-phosphatidyltransferase synthesizes phosphatidylglycerophosphate (PGP). Sixth, phosphatidylglycerophosphatase and protein-tyrosine phosphatase dephosphorylates PGP to form phosphatidylglycerol (PG). Last, cardiolipin synthase catalyzes the synthesis of cardiolipin by transferring a phosphatidyl group from a second CDP-diacylglycerol to PG. It requires a divalent metal cation cofactor.

Reactions among these elements:
1. Dihydroxyacetone phosphate + NADH => Glycerol 3-phosphate + NAD; catalyst: Glycerol-3-phosphate dehydrogenase [NAD(+)], cytoplasmic (GPD1)

Proteins:
Glycerol-3-phosphate dehydrogenase [NAD(+)], cytoplasmic (GPD1, P21695); 1-Acyl-sn-glycerol-3-phosphate acyltransferase epsilon (AGPAT5, Q9NUQ2); Phosphatidate cytidylyltransferase 2 (CDS2, O95674); CDP-diacylglycerol--glycerol-3-phosphate 3-phosphatidyltransferase, mitochondrial (PGS1, Q32NB8); Phosphatidylglycerophosphatase and protein-tyrosine phosphatase 1 (PTPMT1, Q8WUK0); Cardiolipin synthase (CRLS1, Q9UJA2); Glycerol-3-phosphate acyltransferase

Genes in the diagram:
GPAM

Metabolites:
CDP-DG(18:0/22:5(4Z,7Z,10Z,13Z,16Z)); Coenzyme A; Cytidine monophosphate; Cytidine triphosphate; Dihydroxyacetone phosphate; Eicosatrienoyl-CoA; Glycerol 3-phosphate; Hydrogen Ion; LysoPA(16:1(9Z)/0:0); NAD; NADH; PG(16:0/16:0); Phosphate; Pyrophosphate; Water

References:
PMID 16678169, PMID 21173190, PMID 22409430, PMID 16460752, PMID 24549054, PMID 7772607, PMID 14702039, PMID 17974005